Amino acids and related molecules in Oxalobacter formigenes HC 1
Subsystem of EMBL GEMs Oxalobacter formigenes HC 1, a genome-scale metabolic model of Oxalobacter formigenes HC 1. It holds 6 reactions and 4 genes.
The model file names no subsystems; reactions are grouped by the subsystem or pathway that their identifiers have in BiGG, VMH, KEGG or MetaCyc, so a group may be only a fragment of its pathway.

reaction | equation | compartment | EC | gene rule | PMID
Histidinol phosphate transaminase | L-Glutamate + 3-(Imidazol-4-yl)-2-oxopropyl phosphate -> 2-Oxoglutarate + H+ + L-Histidinol phosphate | cytosol | 2.6.1.9 | hisC [WP_005879298_1] | -
Tryptophanase  L cysteine | L-Cysteine + H2O -> H+ + Hydrogen sulfide + Ammonium + Pyruvate | cytosol | 4.4.1.1, 4.4.1.28, 4.4.1.8 | WP_081442184.1 | -
L methionine R oxide reductase  trdrd | Reduced thioredoxin + L methionine R oxide -> H2O + L-Methionine + Oxidized thioredoxin | cytosol | - | msrB [WP_005879439_1] | -
L methionine R oxide  H2O2 | Hydrogen peroxide + L-Methionine -> H2O + L methionine R oxide | cytosol | - | msrB [WP_005879439_1] | -
L methionine S oxide reductase  H2O2 | Hydrogen peroxide + L-Methionine -> H2O + L Methionine S oxide | cytosol | - | msrA [WP_005881131_1] | -
L methionine S oxide reductase  trdrd | Reduced thioredoxin + L Methionine S oxide -> H2O + L-Methionine + Oxidized thioredoxin | cytosol | 1.8.4.13, 1.8.4.14 | msrA [WP_005881131_1] | -

Genes: hisC, msrB, msrA, WP_081442184.1